Thiamine metabolism in Acinetobacter baumannii strain 470.2669
Subsystem of iCN718 strain model 470.2669, a genome-scale metabolic model of Acinetobacter baumannii strain 470.2669. It holds 9 reactions and 8 genes.

1. Thiaminase, EC 3.5.99.2
   H2O + Thiamin <-> 4-Amino-5-hydroxymethyl-2-methylpyrimidine + 4-Methyl-5-(2-hydroxyethyl)-thiazole + H+  (cytosol)
   Genes: ABAYE0200

2. Hydroxymethylpyrimidine kinase (ATP), EC 2.7.1.49
   4-Amino-5-hydroxymethyl-2-methylpyrimidine + ATP C10H12N5O13P3 -> 4-Amino-2-methyl-5-phosphomethylpyrimidine + ADP C10H12N5O10P2 + H+  (cytosol)
   Genes: ABAYE2989

3. Phosphomethylpyrimidine kinase, EC 2.7.4.7
   4-Amino-2-methyl-5-phosphomethylpyrimidine + ATP C10H12N5O13P3 -> 2-Methyl-4-amino-5-hydroxymethylpyrimidine diphosphate + ADP C10H12N5O10P2  (cytosol)
   Genes: ABAYE2989

4. Thiamine-phosphate diphosphorylase, EC 2.5.1.3
   2-Methyl-4-amino-5-hydroxymethylpyrimidine diphosphate + 4-Methyl-5-(2-phosphoethyl)-thiazole + H+ -> Diphosphate + Thiamin monophosphate  (cytosol)
   Genes: ABAYE1010

5. Thiamine-phosphate kinase, EC 2.7.4.16
   ATP C10H12N5O13P3 + Thiamin monophosphate -> ADP C10H12N5O10P2 + Thiamine diphosphate  (cytosol)
   Genes: ABAYE0093

6. Thiamin pyrophosphatase, EC 3.6.1, 3.6.1.-, 3.6.1.15
   H2O + Thiamine diphosphate <-> H+ + Phosphate + Thiamin monophosphate  (cytosol)
   Genes: ABAYE3296

7. Hydroxyethylthiazole kinase, EC 2.7.1.50
   4-Methyl-5-(2-hydroxyethyl)-thiazole + ATP C10H12N5O13P3 <-> 4-Methyl-5-(2-phosphoethyl)-thiazole + ADP C10H12N5O10P2 + H+  (cytosol)
   Genes: ABAYE1466

8. TBT
   5-amino-1-(5-phospho-D-ribosyl)imidazole -> 4-Amino-5-hydroxymethyl-2-methylpyrimidine  (cytosol)
   Genes: ABAYE3518

9. DAAO
   Glycine <-> Iminoglycine  (cytosol)
   Genes: ABAYE2910

Genes: ABAYE2989, ABAYE1010, ABAYE0093, ABAYE1466, ABAYE0200, ABAYE3296, ABAYE3518, ABAYE2910